AGORA 1.03 Gemella morbillorum M424: Propanoate metabolism
Organism: Gemella morbillorum M424
8 reactions and 7 genes.

- 2-Hydroxybutyrate + NAD+ <-> 2-Oxobutanoate + H+ + NADH in the cytosol. 2-Hydroxybutyrate:NAD+ Oxidoreductase (EC 1.1.1.27), encoded by g.2334.peg.609.
- 2-Oxobutanoate + CoA -> Formate + Propanoyl-CoA in the cytosol. 2-Oxobutanoate formate lyase (EC 2.3.1, 2.3.1.54), encoded by g.2334.peg.1481.
- phosphate + Propanoyl-CoA -> CoA + Propanoyl phosphate in the cytosol. Phosphate acetyltransferase (EC 2.3.1.222, 2.3.1.8), encoded by g.2334.peg.1610.
- ADP + Propanoyl phosphate <-> ATP + propionate in the cytosol. Propionate kinase (EC 2.7.2.15), encoded by g.2334.peg.638.
- (S)-methylmalonyl-CoA(5-) + pyruvate <-> Oxaloacetate + Propanoyl-CoA in the cytosol. S 2 Methyl 3 oxopropanoyl CoA pyruvate carboxyltransferase, encoded by g.2334.peg.410.
- Malonyl-CoA + pyruvate <-> Acetyl-CoA + Oxaloacetate in the cytosol. Malonyl CoA pyruvate carboxytransferase, encoded by g.2334.peg.410.
- H2O + (S)-methylmalonyl-CoA(5-) -> Methylmalonate + CoA + H+ in the cytosol. (S)-Methylmalonyl-CoA hydrolase, encoded by g.2334.peg.1496.
- CoA + 3-oxopropanoate + NADP+ <-> H+ + Malonyl-CoA + NADPH in the cytosol. 3-Oxopropanoate:NADP+ oxidoreductase (decarboxylating, CoA-acetylating), encoded by g.2334.peg.1371.